Glutathione metabolism - Burkholderia glumae LMG 2196 = ATCC 33617
KEGG pathway bgu00480
Organism: Burkholderia glumae LMG 2196 = ATCC 33617 (Prokaryotes > Bacteria > Betaproteobacteria > Burkholderia)
Genes are placed on KEGG's reference pathway by orthology. The organism may not use every step.
Class: Metabolism > Metabolism of other amino acids

[Glutathione biosynthesis, glutamate => glutathione (module M00118, complete in this genome)]
Step 1: L-Glutamate => gamma-L-Glutamyl-L-cysteine. ATP + L-Glutamate + L-Cysteine <=> ADP + Orthophosphate + gamma-L-Glutamyl-L-cysteine (R00894, EC 6.3.2.2). Catalysed by glutamate---cysteine ligase: gshA (KS03_644), gshA (KS03_881), gshA (KS03_3956); glutamate---cysteine ligase / carboxylate-amine ligase: KS03_958.
Step 2: gamma-L-Glutamyl-L-cysteine => Glutathione. ATP + gamma-L-Glutamyl-L-cysteine + Glycine <=> ADP + Orthophosphate + Glutathione (R00497, EC 6.3.2.3). Catalysed by glutathione synthase: gshB (KS03_643).

[Further reactions]
- 5-Oxoproline => L-Glutamate. ATP + 5-Oxoproline + 2 H2O <=> ADP + Orthophosphate + L-Glutamate (R00251, EC 3.5.2.9). Catalysed by 5-oxoprolinase (ATP-hydrolysing) subunit A: KS03_790, KS03_4632; 5-oxoprolinase (ATP-hydrolysing) subunit B: KS03_788; 5-oxoprolinase (ATP-hydrolysing) subunit C: KS03_789.
- NADPH + Glutathione disulfide => NADP+ + Glutathione. 2 Glutathione + NADP+ <=> Glutathione disulfide + NADPH + H+ (R00115, EC 1.8.1.7). Catalysed by glutathione reductase (NADPH): gor (KS03_761).
- Glutathione => Glutathione disulfide. Hydrogen peroxide + 2 Glutathione <=> Glutathione disulfide + 2 H2O (R00274, EC 1.11.1.9). Catalysed by glutathione peroxidase: KS03_2220.
- Glutathione => Cys-Gly + L-Glutamate. Glutathione + H2O <=> Cys-Gly + L-Glutamate (R00494, EC 3.4.19.13). Catalysed by gamma-glutamyltranspeptidase / glutathione hydrolase: ggt (KS03_5421), KS03_491.
- Cys-Gly => Glycine + L-Cysteine. Cys-Gly + H2O <=> L-Cysteine + Glycine (R00899, EC 3.4.11.1, 3.4.11.2). Catalysed by leucyl aminopeptidase: KS03_281; aminopeptidase N: pepN (KS03_1777), KS03_2655.
- Glutathione + L-Amino acid => (5-L-Glutamyl)-L-amino acid + Cys-Gly. Glutathione + L-Amino acid <=> Cys-Gly + (5-L-Glutamyl)-L-amino acid (R01262, EC 2.3.2.2). Catalysed by gamma-glutamyltranspeptidase / glutathione hydrolase: ggt, KS03_491.
- RX + Glutathione => R-S-Glutathione. RX + Glutathione <=> Halide + R-S-Glutathione (R03522, EC 2.5.1.18). Catalysed by glutathione S-transferase: KS03_783, KS03_2965, KS03_1515, KS03_3357, KS03_3947, KS03_12, KS03_4305.
- R-S-Glutathione => R-S-Cysteinylglycine + L-Glutamate. R-S-Glutathione + H2O <=> R-S-Cysteinylglycine + L-Glutamate (R03916, EC 2.3.2.2). Catalysed by gamma-glutamyltranspeptidase / glutathione hydrolase: ggt, KS03_491.
- R-S-Cysteinylglycine => S-Substituted L-cysteine + Glycine. R-S-Cysteinylglycine + H2O <=> S-Substituted L-cysteine + Glycine (R04951, EC 3.4.11.1, 3.4.11.2). Catalysed by leucyl aminopeptidase: KS03_281; aminopeptidase N: pepN, KS03_2655.
- Glutathione <=> Cys-Gly + 5-Oxoproline (R11861, EC 4.3.2.7). Catalysed by glutathione-specific gamma-glutamylcyclotransferase: KS03_503.
- Glutathione => Glutathione disulfide. 2 Glutathione + ROOH <=> Glutathione disulfide + H2O + ROH (R12578, EC 1.11.1.27). Catalysed by glutaredoxin/glutathione-dependent peroxiredoxin: KS03_1399.
- NADP+ => NADPH. Isocitrate + NADP+ <=> 2-Oxoglutarate + CO2 + NADPH + H+ (R00267, EC 1.1.1.42). Catalysed by isocitrate dehydrogenase: KS03_343, icd (KS03_344).
- NADP+ => NADPH. 6-Phospho-D-gluconate + NADP+ <=> D-Ribulose 5-phosphate + CO2 + NADPH + H+ (R01528, EC 1.1.1.44). Catalysed by 6-phosphogluconate dehydrogenase: gnd (KS03_5141).
- NADP+ => NADPH. beta-D-Glucose 6-phosphate + NADP+ <=> D-Glucono-1,5-lactone 6-phosphate + NADPH + H+ (R02736, EC 1.1.1.363, 1.1.1.49). Catalysed by glucose-6-phosphate 1-dehydrogenase: zwf (KS03_1734), zwf (KS03_4724), zwf (KS03_2264).
- Putrescine => Spermidine. S-Adenosylmethioninamine + Putrescine <=> 5'-Methylthioadenosine + Spermidine (R01920, EC 2.5.1.16). Catalysed by spermidine synthase: KS03_1464, KS03_2619.
- Cadaverine => Aminopropylcadaverine. S-Adenosylmethioninamine + Cadaverine <=> 5'-Methylthioadenosine + Aminopropylcadaverine (R08359, EC 2.5.1.16). Catalysed by spermidine synthase: KS03_1464, KS03_2619.

[Compounds on the reference map, across all species]
NADPH; NADP+; Acetyl-CoA; L-Glutamate; Glycine; Glutathione; Ascorbate; L-Ornithine; L-Cysteine; Glutathione disulfide; Putrescine; L-Amino acid; Spermidine; gamma-L-Glutamyl-L-cysteine; Spermine; RX; Cys-Gly; Cadaverine; 5-Oxoproline; Trypanothione; R-S-Glutathione; Trypanothione disulfide; Bis-gamma-glutamylcystine; (5-L-Glutamyl)-L-amino acid; Dehydroascorbate; S-Substituted L-cysteine; S-Substituted N-acetyl-L-cysteine; R-S-Cysteinylglycine; Glutathionylspermidine; Glutathionylspermine; Bis(glutathionyl)spermine; Bis(glutathionyl)spermine disulfide; Aminopropylcadaverine; Glutathionylaminopropylcadaverine; Homotrypanothione; Homotrypanothione disulfide; Tryparedoxin; Tryparedoxin disulfide

[Modules complete in this genome]
- Glutathione biosynthesis, glutamate => glutathione (M00118)

[Related pathways]
- Arginine biosynthesis; Alanine, aspartate and glutamate metabolism; Cysteine and methionine metabolism; Taurine and hypotaurine metabolism; Cyanoamino acid metabolism
